A KEGG organism pathway
Organism: Polaribacter sp. ALD11 (Prokaryotes > Bacteria > Bacteroidota > Polaribacter)
Projected from a reference pathway through KEGG orthologs, so not all of it need apply to this organism.
Only part of this genome's gene assignments is listed here.

Reactions:
  2,5-Dichloro-carboxymethylenebut-2-en-4-olide => 2,5-Dichloro-4-oxohex-2-enedioate. 2,5-Dichloro-carboxymethylenebut-2-en-4-olide + H2O <=> 2,5-Dichloro-4-oxohex-2-enedioate (R06835, EC 3.1.1.45). Catalysed by carboxymethylenebutenolidase: CW731_00690.
  Chloroacetic acid => Glycolate. Chloroacetic acid + H2O <=> Glycolate + Hydrochloric acid (R05287, EC 3.8.1.2). Catalysed by 2-haloacid dehalogenase: CW731_11320.
  cis-2-Chloro-4-carboxymethylenebut-2-en-1,4-olide => 2-Chloromaleylacetate. cis-2-Chloro-4-carboxymethylenebut-2-en-1,4-olide + H2O <=> 2-Chloromaleylacetate (R05511, EC 3.1.1.45). Catalysed by carboxymethylenebutenolidase: CW731_00690.
  trans-4-Carboxymethylenebut-2-en-4-olide => 2-Maleylacetate. trans-4-Carboxymethylenebut-2-en-4-olide + H2O <=> 2-Maleylacetate (R06838, EC 3.1.1.45). Catalysed by carboxymethylenebutenolidase: CW731_00690.
  cis-4-Carboxymethylenebut-2-en-4-olide => 2-Maleylacetate. cis-4-Carboxymethylenebut-2-en-4-olide + H2O <=> 2-Maleylacetate (R03893, EC 3.1.1.45). Catalysed by carboxymethylenebutenolidase: CW731_00690.
  Protoanemonin => cis-Acetylacrylate. Protoanemonin + H2O <=> cis-Acetylacrylate (R05510, EC 3.1.1.45). Catalysed by carboxymethylenebutenolidase: CW731_00690.
  2,3,5-Trichlorodienelactone => 2,3,5-Trichloromaleylacetate. 2,3,5-Trichlorodienelactone + H2O <=> 2,3,5-Trichloromaleylacetate (R09136, EC 3.1.1.45). Catalysed by carboxymethylenebutenolidase: CW731_00690.

This pathway is Chlorocyclohexane and chlorobenzene degradation - Polaribacter sp. ALD11.
KEGG pathway poa00361
Class: Metabolism > Xenobiotics biodegradation and metabolism
